2702.473 (emmamglass/bacterialvaginosis_interactions): Pantothenate and CoA biosynthesis
Organism: Gardnerella vaginalis
10 reactions and 7 genes.
The model file names no subsystems; reactions are grouped by the subsystem or pathway that their identifiers have in BiGG, VMH, KEGG or MetaCyc, so a group may be only a fragment of its pathway.
Identifiers like gva:HMPREF0424_1043 are KEGG genes, often of other species, which seem to stand in for this genome's matching genes.

1. Acetolactate Synthase (rxn33164_c), EC 2.2.1.6
   2 Pyruvate + H+ → CO2 + ALCTT  (cytosol)
   Genes: gva:HMPREF0424_1043

2. CoA:apo-[acyl-carrier-protein] pantetheinephosphotransferase (rxn06023_c), EC 2.7.8.-, 2.7.8.7
   apo-ACP + CoA ⇌ Adenosine 3-5-bisphosphate + ACP  (cytosol)
   Genes: gva:HMPREF0424_1194

3. ATP:pantothenate 4'-phosphotransferase (rxn02128_c), EC 2.7.1.33, 2.7.1.34
   Pantetheine + ATP ⇌ Phosphopantetheine + ADP + H+  (cytosol)
   Genes: gva:HMPREF0424_1063

4. Pantetheine-Phosphate Adenylyltransferase (rxn32643_c), EC 2.7.7.3
   ATP + Phosphopantetheine → PPi + Dephospho-CoA  (cytosol)
   Genes: gva:HMPREF0424_0332

5. Dephospho-Coa Kinase (rxn33067_c), EC 2.7.1.24
   Dephospho-CoA + ATP → ADP + CoA + H+  (cytosol)
   Genes: gvh:HMPREF9231_0594 or gva:HMPREF0424_0605

6. ATP:pantothenate 4'-phosphotransferase (rxn03047_c), EC 2.7.1.33
   N-Pantothenoylcysteine + ATP ⇌ (R)-4'-Phosphopantothenoyl-L-cysteine + ADP + H+  (cytosol)
   Genes: gva:HMPREF0424_1063

7. (R)-pantetheine amidohydrolase (rxn02130_c), EC 3.5.1.92
   H2O + Pantetheine ⇌ Cysteamine + PAN  (cytosol)

8. ATP:pantothenate 4'-phosphotransferase (rxn12510_c), EC 2.7.1.33
   PAN + ATP ⇌ 4-phosphopantothenate + ADP + H+  (cytosol)
   Genes: gva:HMPREF0424_1063

9. Pantothenate amidohydrolase (rxn01792_c), EC 3.5.1.22
   H2O + PAN ⇌ beta-Alanine + Pantoate  (cytosol)

10. (R)-Pantoate:NADP+ 2-oxidoreductase (rxn37906_c), EC 1.1.1.169
   Pantoate + NADP ⇌ 2-Dehydropantoate + NADPH + H+  (cytosol)
   Genes: gva:HMPREF0424_1333

Genes: gva:HMPREF0424_1043, gva:HMPREF0424_1194, gva:HMPREF0424_1063, gvh:HMPREF9231_0594, gva:HMPREF0424_0605, gva:HMPREF0424_1333, gva:HMPREF0424_0332